Nitrogen cycle - Streptomyces roseicoloratus
KEGG pathway sroc01310
Organism: Streptomyces roseicoloratus (Prokaryotes > Bacteria > Actinomycetota > Streptomyces)
Derived from the reference map by orthology, which does not show that the pathway is active here.
Class: Pathway map

This map is essentially the same as map00910 Nitrogen metabolism, but an emphasis here is how chemical compounds are transformed as a biogeochemical cycle and how different microorganisms are involved in specific transformation processes represented by KEGG module M numbers. They include: nitrogen fixation of converting atmospheric nitrogen to ammonia by diazotrophs, such as Rhizobium and Klebsiella, nitrification or oxidation of ammonia to nitrite and nitrate by denitrifying bacteria, such as Nitrosospira, denitrification or reduction of nitrate ultimately to molecular nitrogen by denitrifying bacteria, such as Pseudomonas, dissimilatory nitrate reduction from nitrate to ammonia by many bacteria including Enterobacteria, and annamox or anaerobic ammonium oxidation for conversion of nitrite and ammonium ion directly to molecular nitrogen by certain Planctomycetota. In the nitrogen cycle, eukaryotes are involved only in the energy-consuming assimilatory nitrate reduction. More details of organism groups responsible for each transformation step can be viewed from Taxonomy mapping.

Assimilatory nitrate reduction, nitrate => ammonia (module M00531, partly present):
(1) Nitrate => Nitrite. Nitrite + Acceptor + H2O <=> Nitrate + Reduced acceptor (R00798, EC 1.7.99.-). Catalysed by assimilatory nitrate reductase electron transfer subunit: RGF97_23500; assimilatory nitrate reductase catalytic subunit: RGF97_19520.
(2) Nitrite => Ammonia. Ammonia + 3 NAD+ + 2 H2O <=> Nitrite + 3 NADH + 3 H+ (R00787, EC 1.7.1.15). Catalysed by nitrite reductase (NADH) large subunit: nirB (RGF97_23495); nitrite reductase (NADH) small subunit: nirD (RGF97_23490).
